A KEGG organism pathway
Organism: Janthinobacterium sp. Marseille (Prokaryotes > Bacteria > Betaproteobacteria > Janthinobacterium)
Derived from the reference map by orthology, which does not show that the pathway is active here.
Only part of this genome's gene assignments is listed here.

Reaction sequence 1:
(1) Chorismate <=> 4-Hydroxybenzoate. 4-Hydroxybenzoate + Pyruvate <=> Chorismate (R01302, EC 4.1.3.40). Catalysed by chorismate lyase: ubiC (mma_2965).
(2) 4-Hydroxybenzoate + all-trans-Polyprenyl diphosphate => 4-Hydroxy-3-polyprenylbenzoate. all-trans-Polyprenyl diphosphate + 4-Hydroxybenzoate <=> 4-Hydroxy-3-polyprenylbenzoate + Diphosphate (R05000, EC 2.5.1.39). Catalysed by 4-hydroxybenzoate polyprenyltransferase: ubiA (mma_0347).
(3) 4-Hydroxy-3-polyprenylbenzoate => 2-Polyprenylphenol. 2-Polyprenylphenol + CO2 <=> 4-Hydroxy-3-polyprenylbenzoate (R04985, EC 4.1.1.98). Catalysed by 4-hydroxy-3-polyprenylbenzoate decarboxylase: ubiD (mma_2335); flavin prenyltransferase: ubiX (mma_3265).
(4) 2-Polyprenylphenol => 2-Polyprenyl-6-hydroxyphenol. 2-Polyprenylphenol + NADPH + H+ + Oxygen <=> 2-Polyprenyl-6-hydroxyphenol + NADP+ + H2O (R08768, EC 1.14.13.240). Catalysed by 2-polyprenylphenol 6-hydroxylase: mma_0229.
(5) 2-Polyprenyl-6-hydroxyphenol => 2-Polyprenyl-6-methoxyphenol. 2-Polyprenyl-6-hydroxyphenol + S-Adenosyl-L-methionine <=> 2-Polyprenyl-6-methoxyphenol + S-Adenosyl-L-homocysteine (R08769, EC 2.1.1.222). Catalysed by 2-polyprenyl-6-hydroxyphenyl methylase / 3-demethylubiquinone-9 3-methyltransferase: ubiG (mma_2678).
(6) 2-Polyprenyl-6-methoxyphenol => 2-Methoxy-6-all-trans-polyprenyl-1,4-benzoquinol. 2-Polyprenyl-6-methoxyphenol + Oxygen <=> 2-Methoxy-6-all-trans-polyprenyl-1,4-benzoquinol + H2O (R12658, EC 1.14.13.-). Catalysed by 2-octaprenyl-6-methoxyphenol hydroxylase: ubiH (mma_0413).
(7) 2-Methoxy-6-all-trans-polyprenyl-1,4-benzoquinol => 5-Methoxy-2-methyl-3-(all-trans-polyprenyl)benzene-1,4-diol. S-Adenosyl-L-methionine + 2-Methoxy-6-all-trans-polyprenyl-1,4-benzoquinol <=> S-Adenosyl-L-homocysteine + 5-Methoxy-2-methyl-3-(all-trans-polyprenyl)benzene-1,4-diol (R09737, EC 2.1.1.201). Catalysed by demethylmenaquinone methyltransferase / 2-methoxy-6-polyprenyl-1,4-benzoquinol methylase: ubiE (mma_3111).
(8) 5-Methoxy-2-methyl-3-(all-trans-polyprenyl)benzene-1,4-diol => 3-Demethylubiquinol. 5-Methoxy-2-methyl-3-(all-trans-polyprenyl)benzene-1,4-diol + Reduced acceptor + Oxygen <=> 3-Demethylubiquinol + Acceptor + H2O (R12067, EC 1.14.99.60). Catalysed by 3-demethoxyubiquinol 3-hydroxylase: coq7 (mma_0292).
(9) 3-Demethylubiquinol => Ubiquinol. S-Adenosyl-L-methionine + 3-Demethylubiquinol <=> S-Adenosyl-L-homocysteine + Ubiquinol (R12657, EC 2.1.1.64). Catalysed by 2-polyprenyl-6-hydroxyphenyl methylase / 3-demethylubiquinone-9 3-methyltransferase: ubiG.

Further reactions:
- Demethylmenaquinol => Menaquinol. Demethylmenaquinol + S-Adenosyl-L-methionine <=> Menaquinol + S-Adenosyl-L-homocysteine (R09736, EC 2.1.1.163). Catalysed by demethylmenaquinone methyltransferase / 2-methoxy-6-polyprenyl-1,4-benzoquinol methylase: ubiE.
- Phylloquinone => Phylloquinol. Phylloquinone + NADH + H+ <=> Phylloquinol + NAD+ (R03816, EC 1.6.5.2). Catalysed by NAD(P)H dehydrogenase (quinone): wrbA (mma_2180).
- Links 2-Polyprenyl-3-methyl-6-methoxy-1,4-benzoquinone and 2-Polyprenyl-3-methyl-5-hydroxy-6-methoxy-1,4-benzoquinone. 2-Polyprenyl-3-methyl-6-methoxy-1,4-benzoquinone + Reduced acceptor + Oxygen <=> 2-Polyprenyl-3-methyl-5-hydroxy-6-methoxy-1,4-benzoquinone + Acceptor + H2O (R08775, EC 1.14.13.-). Catalysed by 3-demethoxyubiquinol 3-hydroxylase: coq7.
- Menaquinone => Menaquinol. Menaquinone + H+ + NADH <=> Menaquinol + NAD+ (R02964, EC 1.6.5.2). Catalysed by NAD(P)H dehydrogenase (quinone): wrbA.
- 2-Polyprenyl-6-methoxyphenol + Oxygen <=> 2-Polyprenyl-6-methoxy-1,4-benzoquinone + H2O (R08773, EC 1.14.13.-). Catalysed by 2-octaprenyl-6-methoxyphenol hydroxylase: ubiH.
- 2-Polyprenyl-6-methoxy-1,4-benzoquinone + S-Adenosyl-L-methionine <=> 2-Polyprenyl-3-methyl-6-methoxy-1,4-benzoquinone + S-Adenosyl-L-homocysteine (R08774). Catalysed by demethylmenaquinone methyltransferase / 2-methoxy-6-polyprenyl-1,4-benzoquinol methylase: ubiE.

This pathway is Ubiquinone and other terpenoid-quinone biosynthesis - Janthinobacterium sp. Marseille.
KEGG pathway mms00130
Class: Metabolism > Metabolism of cofactors and vitamins

Modules complete in this genome:
- Ubiquinone biosynthesis, prokaryotes, chorismate (+ polyprenyl-PP) => ubiquinol (M00117)
